One subsystem of Path2Models BMID000000141868, a genome-scale metabolic model of Microlunatus phosphovorus (strain ATCC 700054 / DSM 10555 / JCM 9379 / NBRC 101784 / NCIMB 13414 / VKM Ac-1990 / NM-1): 21 reactions and 40 genes.
The model assigns no subsystems; reactions are grouped by the KEGG pathway of their KEGG reaction, so a group may be only a fragment of its pathway. Arrows are two-way because the pipeline did not curate directions.

- D-fructofuranose 1,6-bisphosphate(4-) <=> D-glyceraldehyde 3-phosphate + glycerone phosphate in the intracellular. D-fructose-1,6-bisphosphate D-glyceraldehyde-3-phosphate-lyase (glycerone-phosphate-forming) (EC 4.1.2.13), encoded by MLP_06530 or MLP_19620 or MLP_27040 or MLP_46080 or MetaCyc_GHBY_1447_MONOMER or MetaCyc_GHBY_1567_MONOMER or MetaCyc_GHBY_2169_MONOMER or MetaCyc_GHBY_657_MONOMER or MetaCyc_GHBY_1980_MONOMER.
- glycerone phosphate <=> D-glyceraldehyde 3-phosphate in the intracellular. D-glyceraldehyde-3-phosphate aldose-ketose-isomerase (EC 5.3.1.1), encoded by MLP_03240 or MLP_14190 or MetaCyc_GHBY_326_MONOMER or MetaCyc_GHBY_1431_MONOMER.
- D-glyceraldehyde + glycerone phosphate <=> D-fructofuranose 1-phosphate(2-) in the intracellular. D-Fructose 1-phosphate D-glyceraldehyde-3-phosphate-lyase (EC 4.1.2.13), encoded by MLP_06530 or MLP_19620 or MLP_27040 or MLP_46080 or MetaCyc_GHBY_1447_MONOMER or MetaCyc_GHBY_1567_MONOMER or MetaCyc_GHBY_2169_MONOMER or MetaCyc_GHBY_657_MONOMER or MetaCyc_GHBY_1980_MONOMER.
- 2 H(+) + Protein histidine + D-fructofuranose 1-phosphate(2-) <=> beta-D-fructofuranose + Protein N(pi)-phospho-L-histidine in the intracellular. Protein-N(pai)-phosphohistidine:sugar N(pai)-phosphotransferase (EC 2.7.1.69), encoded by MLP_38560.
- H(+) + NADH(2-) + beta-D-fructofuranose <=> D-glucitol + NAD(+) in the intracellular. D-Glucitol:NAD+ 2-oxidoreductase (EC 1.1.1.12, 1.1.1.14, 1.1.1.15, 1.1.1.9), encoded by MLP_20220 or MLP_40090.
- H(+) + NADH(2-) + beta-D-fructofuranose <=> D-mannitol + NAD(+) in the intracellular. D-Mannitol:NAD+ 2-oxidoreductase (EC 1.1.1.11, 1.1.1.67), encoded by MLP_35300.
- alpha-D-glucose <=> beta-D-fructofuranose in the intracellular. alpha-D-Glucose aldose-ketose-isomerase (EC 5.3.1.5), encoded by MLP_08290.
- H(+) + ADP + beta-D-fructofuranose 6-phosphate(2-) <=> beta-D-fructofuranose + ATP in the intracellular. ATP:D-fructose 6-phosphotransferase (EC 2.7.1.1, 2.7.1.4), encoded by MLP_34820.
- H(+) + ADP + D-fructofuranose 1-phosphate(2-) <=> beta-D-fructofuranose + ATP in the intracellular. ATP:D-fructose 1-phosphotransferase (EC 2.7.1.3), encoded by MLP_38560.
- (S)-lactaldehyde + glycerone phosphate <=> L-rhamnulose 1-phosphate(2-) in the intracellular. L-Rhamnulose-1-phosphate lactaldehyde-lyase (EC 4.1.2.19), encoded by MetaCyc_GHBY_976_MONOMER or MetaCyc_GHBY_979_MONOMER.
- H(+) + L-rhamnulose 1-phosphate(2-) + ADP <=> L-rhamnulose + ATP in the intracellular. ATP:L-rhamnulose 1-phosphotransferase (EC 2.7.1.5), encoded by MLP_09720 or MetaCyc_GHBY_980_MONOMER.
- L-rhamnulose <=> L-rhamnopyranose in the intracellular. L-Rhamnose ketol-isomerase (EC 5.3.1.14), encoded by MetaCyc_GHBY_975_MONOMER.
- L-rhamnofuranose <=> L-rhamnopyranose in the intracellular. R02438, no gene assigned.
- H2O + D-fructofuranose 1,6-bisphosphate(4-) <=> beta-D-fructofuranose 6-phosphate(2-) + phosphate in the intracellular. D-Fructose-1,6-bisphosphate 1-phosphohydrolase (EC 3.1.3.11), encoded by MLP_19560 or MLP_22200 or MLP_40980 or MetaCyc_GHBY_1974_MONOMER or MetaCyc_GHBY_2238_MONOMER or MetaCyc_GHBY_4125_MONOMER.
- beta-D-fructofuranose 6-phosphate(2-) <=> D-mannopyranose 6-phosphate(2-) in the intracellular. D-mannose-6-phosphate aldose-ketose-isomerase (EC 5.3.1.8), encoded by MLP_42710 or MetaCyc_GHBY_4298_MONOMER.
- alpha-D-mannose 1-phosphate(2-) <=> D-mannopyranose 6-phosphate(2-) in the intracellular. D-mannose 6-phosphate 1,6-phosphomutase (EC 5.4.2.8), encoded by MLP_39230 or MetaCyc_GHBY_3950_MONOMER.
- H(+) + D-fructofuranose 1,6-bisphosphate(4-) + phosphate <=> diphosphate(3-) + beta-D-fructofuranose 6-phosphate(2-) in the intracellular. diphosphate:D-fructose-6-phosphate 1-phosphotransferase (EC 2.7.1.90), encoded by MLP_27810 or MLP_19560 or MLP_22200 or MLP_40980 or MetaCyc_GHBY_2803_MONOMER.
- H(+) + D-fructofuranose 1,6-bisphosphate(4-) + ADP <=> ATP + beta-D-fructofuranose 6-phosphate(2-) in the intracellular. ATP:D-fructose-6-phosphate 1-phosphotransferase (EC 2.7.1.11), encoded by MLP_19560 or MLP_22200 or MLP_40980.
- H(+) + GTP + alpha-D-mannose 1-phosphate(2-) <=> diphosphate(3-) + GDP-alpha-D-mannose in the intracellular. GTP:alpha-D-mannose-1-phosphate guanylyltransferase (EC 2.7.7.13), encoded by MLP_39320 or MetaCyc_GHBY_3959_MONOMER.
- H(+) + GDP-alpha-D-mannose + phosphate <=> H(+) + GDP(2-) + alpha-D-mannose 1-phosphate(2-) in the intracellular. GDP:D-mannose-1-phosphate guanylyltransferase (EC 2.7.7.22), encoded by MLP_39320 or MetaCyc_GHBY_3959_MONOMER.
- H2O + 2-dehydro-3-deoxy-L-rhamnonate <=> L-rhamnonate in the intracellular. L-Rhamnonate hydro-lyase (EC 4.2.1.90), encoded by MLP_03330 or MetaCyc_GHBY_335_MONOMER.

Genes: MLP_06530, MLP_19620, MLP_27040, MLP_46080, MetaCyc_GHBY_1447_MONOMER, MetaCyc_GHBY_1567_MONOMER, MetaCyc_GHBY_2169_MONOMER, MetaCyc_GHBY_657_MONOMER, MetaCyc_GHBY_1980_MONOMER, MLP_03240, MLP_14190, MetaCyc_GHBY_326_MONOMER, MetaCyc_GHBY_1431_MONOMER, MLP_19560, MLP_22200, MLP_40980, MetaCyc_GHBY_1974_MONOMER, MetaCyc_GHBY_2238_MONOMER, MetaCyc_GHBY_4125_MONOMER, MLP_38560, MLP_20220, MLP_40090, MLP_08290, MLP_35300, MLP_34820, MLP_42710, MetaCyc_GHBY_4298_MONOMER, MLP_39230, MetaCyc_GHBY_3950_MONOMER, MLP_39320, MetaCyc_GHBY_3959_MONOMER, MLP_27810, MetaCyc_GHBY_2803_MONOMER, MLP_09720, MetaCyc_GHBY_980_MONOMER, MLP_03330, MetaCyc_GHBY_335_MONOMER, MetaCyc_GHBY_976_MONOMER, MetaCyc_GHBY_979_MONOMER, MetaCyc_GHBY_975_MONOMER

Subsystem: Fructose and mannose metabolism